E. coli iJR904 (bioasp/meneco-pp): Transport
Organism: an organism or community that the file does not name
55 reactions.
The model file names no subsystems; reactions are grouped by the subsystem or pathway that their identifiers have in BiGG, VMH, KEGG or MetaCyc, so a group may be only a fragment of its pathway.

- Adenosine [extraorganism] + H+ [extraorganism] ⇌ H+ [cytosol] + Adenosine [cytosol]. ADNt2r, no gene assigned.
- arab-L [extraorganism] + ATP C10H12N5O13P3 [cytosol] + H2O [cytosol] → ADP C10H12N5O10P2 [cytosol] + H+ [cytosol] + Phosphate [cytosol] + arab-L [cytosol]. L-arabinose transport via ABC system (EC 3.6.3.17), no gene assigned.
- arab-L [extraorganism] + H+ [extraorganism] ⇌ H+ [cytosol] + arab-L [cytosol]. L-arabinose transport via proton symport, no gene assigned.
- asn-L [extraorganism] + H+ [extraorganism] ⇌ H+ [cytosol] + asn-L [cytosol]. L asparagine reversible transport via proton symport, no gene assigned.
- asp-L [extraorganism] + ATP C10H12N5O13P3 [cytosol] + H2O [cytosol] → ADP C10H12N5O10P2 [cytosol] + H+ [cytosol] + asp-L [cytosol] + Phosphate [cytosol]. L-aspartate transport via ABC system (EC 3.6.3.21), no gene assigned.
- Cytidine [extraorganism] + H+ [extraorganism] → H+ [cytosol] + Cytidine [cytosol]. Cytidine transport in via proton symport, no gene assigned.
- ala-D [extraorganism] + H+ [extraorganism] ⇌ H+ [cytosol] + ala-D [cytosol]. D-alanine transport via proton symport, no gene assigned.
- Dihydroxyacetone [extraorganism] ⇌ Dihydroxyacetone [cytosol]. Dihydroxyacetone transport via facilitated diffusion, no gene assigned.
- D-Fructose [extraorganism] + Phosphoenolpyruvate [cytosol] → Pyruvate [cytosol] + D-Fructose 1-phosphate [cytosol]. D-fructose transport via PEP:Pyr PTS, no gene assigned.
- galctn-D [extraorganism] + H+ [extraorganism] ⇌ galctn-D [cytosol] + H+ [cytosol]. D-galactonate transport via proton symport, reversible, no gene assigned.
- Galactitol [extraorganism] + Phosphoenolpyruvate [cytosol] → Pyruvate [cytosol] + Galactitol 1-phosphate [cytosol]. Galactitol transport via PEP:Pyr PTS, no gene assigned.
- D-Galacturonate [extraorganism] + H+ [extraorganism] ⇌ D-Galacturonate [cytosol] + H+ [cytosol]. D-galacturonate transport via proton symport, reversible, no gene assigned.
- ATP C10H12N5O13P3 [cytosol] + D-Galactose [extraorganism] + H2O [cytosol] → ADP C10H12N5O10P2 [cytosol] + H+ [cytosol] + D-Galactose [cytosol] + Phosphate [cytosol]. D-galactose transport via ABC system (EC 3.6.3.17), no gene assigned.
- D-Galactose [extraorganism] + H+ [extraorganism] → H+ [cytosol] + D-Galactose [cytosol]. D galactose transport in via proton symport, no gene assigned.
- D-Gluconate [extraorganism] + H+ [extraorganism] ⇌ H+ [cytosol] + D-Gluconate [cytosol]. D-gluconate transport via proton symport, reversible, no gene assigned.
- glc-D [extraorganism] + Phosphoenolpyruvate [cytosol] → Pyruvate [cytosol] + D-Glucose 6-phosphate [cytosol]. D-glucose transport via PEP:Pyr PTS, no gene assigned.
- ATP C10H12N5O13P3 [cytosol] + glu-L [extraorganism] + H2O [cytosol] → ADP C10H12N5O10P2 [cytosol] + H+ [cytosol] + glu-L [cytosol] + Phosphate [cytosol]. L-glutamate transport via ABC system (EC 3.6.3.21), no gene assigned.
- glu-L [extraorganism] + Sodium [extraorganism] → glu-L [cytosol] + Sodium [cytosol]. Na+/glutamate symport, no gene assigned.
- ATP C10H12N5O13P3 [cytosol] + Glycine betaine [extraorganism] + H2O [cytosol] → ADP C10H12N5O10P2 [cytosol] + H+ [cytosol] + Glycine betaine [cytosol] + Phosphate [cytosol]. Glycine betaine transport via ABC system, no gene assigned.
- ATP C10H12N5O13P3 [cytosol] + Glycerol 3-phosphate [extraorganism] + H2O [cytosol] → ADP C10H12N5O10P2 [cytosol] + H+ [cytosol] + Phosphate [cytosol] + Glycerol 3-phosphate [cytosol]. Sn-Glycerol 3-phosphate transport via ABC system (EC 3.6.3.20), no gene assigned.
- H+ [extraorganism] + Hexadecanoate (n-C16:0) [extraorganism] → H+ [cytosol] + Hexadecanoate (n-C16:0) [cytosol]. Hexadecanoate transport via proton symport, no gene assigned.
- ATP C10H12N5O13P3 [cytosol] + H2O [cytosol] + his-L [extraorganism] → ADP C10H12N5O10P2 [cytosol] + H+ [cytosol] + his-L [cytosol] + Phosphate [cytosol]. L-histidine transport via ABC system (EC 3.6.3.21), no gene assigned.
- H+ [extraorganism] + his-L [extraorganism] ⇌ H+ [cytosol] + his-L [cytosol]. L histidine reversible transport via proton symport, no gene assigned.
- ATP C10H12N5O13P3 [cytosol] + H2O [cytosol] + ile-L [extraorganism] → ADP C10H12N5O10P2 [cytosol] + H+ [cytosol] + Phosphate [cytosol] + ile-L [cytosol]. L-isoleucine transport via ABC system, no gene assigned.
- H+ [extraorganism] + ile-L [extraorganism] ⇌ H+ [cytosol] + ile-L [cytosol]. L isoleucine reversible transport via proton symport, no gene assigned.
- H+ [extraorganism] + Inosine [extraorganism] ⇌ H+ [cytosol] + Inosine [cytosol]. INSt2r, no gene assigned.
- ATP C10H12N5O13P3 [cytosol] + H2O [cytosol] + Potassium [extraorganism] → ADP C10H12N5O10P2 [cytosol] + H+ [cytosol] + Phosphate [cytosol] + Potassium [cytosol]. Potassium ABC transporter (EC 3.6.3.10, 3.6.3.12), no gene assigned.
- ATP C10H12N5O13P3 [cytosol] + H2O [cytosol] + leu-L [extraorganism] → leu-L [cytosol] + ADP C10H12N5O10P2 [cytosol] + H+ [cytosol] + Phosphate [cytosol]. L-leucine transport via ABC system, no gene assigned.
- H+ [extraorganism] + leu-L [extraorganism] ⇌ leu-L [cytosol] + H+ [cytosol]. L leucine reversible transport via proton symport, no gene assigned.
- ATP C10H12N5O13P3 [cytosol] + H2O [cytosol] + Maltotriose C18H32O16 [extraorganism] → ADP C10H12N5O10P2 [cytosol] + Maltotriose C18H32O16 [cytosol] + H+ [cytosol] + Phosphate [cytosol]. Maltotriose transport via ABC system (EC 3.6.3), no gene assigned.
- Maltose C12H22O11 [extraorganism] + Phosphoenolpyruvate [cytosol] → Pyruvate [cytosol] + Maltose 6'-phosphate [cytosol]. Maltose transport via PEP:Pyr PTS, no gene assigned.
- D-Mannose [extraorganism] + Phosphoenolpyruvate [cytosol] → Pyruvate [cytosol] + D-Mannose 6-phosphate [cytosol]. D-mannose transport via PEP:Pyr PTS, no gene assigned.
- ATP C10H12N5O13P3 [cytosol] + H2O [cytosol] + met-D [extraorganism] → ADP C10H12N5O10P2 [cytosol] + H+ [cytosol] + Phosphate [cytosol] + met-D [cytosol]. D-methionine transport via ABC system, no gene assigned.
- ATP C10H12N5O13P3 [cytosol] + H2O [cytosol] + met-L [extraorganism] → ADP C10H12N5O10P2 [cytosol] + H+ [cytosol] + Phosphate [cytosol] + met-L [cytosol]. L-methionine transport via ABC system, no gene assigned.
- D-Mannitol [extraorganism] + Phosphoenolpyruvate [cytosol] → Pyruvate [cytosol] + D-Mannitol 1-phosphate [cytosol]. Mannitol transport via PEP:Pyr PTS, no gene assigned.
- H+ [extraorganism] + phe-L [extraorganism] ⇌ H+ [cytosol] + phe-L [cytosol]. L phenylalanine reversible transport via proton symport, no gene assigned.
- ATP C10H12N5O13P3 [cytosol] + H2O [cytosol] + Phosphate [extraorganism] → ADP C10H12N5O10P2 [cytosol] + H+ [cytosol] + 2 Phosphate [cytosol]. Phosphate transport via ABC system (EC 3.6.3.27), no gene assigned.
- ATP C10H12N5O13P3 [cytosol] + H2O [cytosol] + rib-D [extraorganism] → ADP C10H12N5O10P2 [cytosol] + H+ [cytosol] + rib-D [cytosol] + Phosphate [cytosol]. D-ribose transport via ABC system (EC 3.6.3.17), no gene assigned.
- Phosphoenolpyruvate [cytosol] + Sucrose C12H22O11 [extraorganism] → Pyruvate [cytosol] + Sucrose 6-phosphate [cytosol]. Sucrose transport via PEP:Pyr PTS, no gene assigned.
- ATP C10H12N5O13P3 [cytosol] + H2O [cytosol] + Sulfate [extraorganism] → ADP C10H12N5O10P2 [cytosol] + H+ [cytosol] + Sulfate [cytosol] + Phosphate [cytosol]. Sulfate transport via ABC system (EC 3.6.3.25), no gene assigned.
- Succinate [cytosol] + tartr-L [extraorganism] ⇌ tartr-L [cytosol] + Succinate [extraorganism]. Tartrate/succinate antiporter, no gene assigned.
- ATP C10H12N5O13P3 [cytosol] + H2O [cytosol] + Taurine C2H7NO3S [extraorganism] → ADP C10H12N5O10P2 [cytosol] + H+ [cytosol] + Taurine C2H7NO3S [cytosol] + Phosphate [cytosol]. Taurine transport via ABC system (EC 3.6.3.36), no gene assigned.
- H+ [extraorganism] + Thymidine C10H14N2O5 [extraorganism] → Thymidine C10H14N2O5 [cytosol] + H+ [cytosol]. Thymidine transport in via proton symport, no gene assigned.
- ATP C10H12N5O13P3 [cytosol] + H2O [cytosol] + Thiamin [extraorganism] → ADP C10H12N5O10P2 [cytosol] + H+ [cytosol] + Thiamin [cytosol] + Phosphate [cytosol]. Thiamine transport via ABC system, no gene assigned.
- H+ [extraorganism] + thr-L [extraorganism] ⇌ thr-L [cytosol] + H+ [cytosol]. L threonine reversible transport via proton symport, no gene assigned.
- Phosphoenolpyruvate [cytosol] + Trehalose [extraorganism] → Alpha,alpha'-Trehalose 6-phosphate [cytosol] + Pyruvate [cytosol]. Trehalose transport via PEP:Pyr PTS (EC 2.7.1.69), no gene assigned.
- H+ [extraorganism] + trp-L [extraorganism] ⇌ trp-L [cytosol] + H+ [cytosol]. L tryptophan reversible transport via proton symport, no gene assigned.
- ATP C10H12N5O13P3 [cytosol] + H2O [cytosol] + Thiosulfate [extraorganism] → ADP C10H12N5O10P2 [cytosol] + H+ [cytosol] + Phosphate [cytosol] + Thiosulfate [cytosol]. Thiosulfate transport via ABC system (EC 3.6.3.25), no gene assigned.
- H+ [extraorganism] + Tetradecanoate (n-C14:0) [extraorganism] → H+ [cytosol] + Tetradecanoate (n-C14:0) [cytosol]. Tetradecanoate transport via proton symport, no gene assigned.
- H+ [extraorganism] + Uracil [extraorganism] → H+ [cytosol] + Uracil [cytosol]. Uracil transport in via proton symport, no gene assigned.
- ATP C10H12N5O13P3 [cytosol] + H2O [cytosol] + val-L [extraorganism] → ADP C10H12N5O10P2 [cytosol] + H+ [cytosol] + val-L [cytosol] + Phosphate [cytosol]. L-valine transport via ABC system, no gene assigned.
- H+ [extraorganism] + val-L [extraorganism] ⇌ H+ [cytosol] + val-L [cytosol]. L valine reversible transport via proton symport, no gene assigned.
- H+ [extraorganism] + Xanthine [extraorganism] → H+ [cytosol] + Xanthine [cytosol]. Xanthine transport in via proton symport, no gene assigned.
- ATP C10H12N5O13P3 [cytosol] + H2O [cytosol] + xyl-D [extraorganism] → ADP C10H12N5O10P2 [cytosol] + H+ [cytosol] + xyl-D [cytosol] + Phosphate [cytosol]. D-xylose transport via ABC system, no gene assigned.
- H+ [extraorganism] + xyl-D [extraorganism] → H+ [cytosol] + xyl-D [cytosol]. D-xylose transport in via proton symport, no gene assigned.